Cardiolipin Biosynthesis CL(16:0/22:5(7Z,10Z,13Z,16Z,19Z)/20:3(11Z,14Z,17Z)/18:0) (SMP0208071)

Organism: Homo sapiens
Category: Metabolite Pathway / Metabolic

Description
Cardiolipin (CL) is an important component of the inner mitochondrial membrane where it constitutes about 20% of the total lipid composition. It is essential for the optimal function of numerous enzymes that are involved in mitochondrial energy metabolism (Wikipedia). Cardiolipin biosynthesis occurs mainly in the mitochondria, but there also exists an alternative synthesis route for CDP-diacylglycerol that takes place in the endoplasmic reticulum. This second route may supplement this pathway. All membrane-localized enzymes are coloured dark green in the image. First, dihydroxyacetone phosphate (or glycerone phosphate) from glycolysis is used by the cytosolic enzyme glycerol-3-phosphate dehydrogenase [NAD(+)] to synthesize sn-glycerol 3-phosphate. Second, the mitochondrial outer membrane enzyme glycerol-3-phosphate acyltransferase esterifies an acyl-group to the sn-1 position of sn-glycerol 3-phosphate to form 1-acyl-sn-glycerol 3-phosphate (lysophosphatidic acid or LPA). Third, the enzyme 1-acyl-sn-glycerol-3-phosphate acyltransferase converts LPA into phosphatidic acid (PA or 1,2-diacyl-sn-glycerol 3-phosphate) by esterifying an acyl-group to the sn-2 position of the glycerol backbone. PA is then transferred to the inner mitochondrial membrane to continue cardiolipin synthesis. Fourth, magnesium-dependent phosphatidate cytidylyltransferase catalyzes the conversion of PA into CDP-diacylglycerol. Fifth, CDP-diacylglycerol--glycerol-3-phosphate 3-phosphatidyltransferase synthesizes phosphatidylglycerophosphate (PGP). Sixth, phosphatidylglycerophosphatase and protein-tyrosine phosphatase dephosphorylates PGP to form phosphatidylglycerol (PG). Last, cardiolipin synthase catalyzes the synthesis of cardiolipin by transferring a phosphatidyl group from a second CDP-diacylglycerol to PG. It requires a divalent metal cation cofactor.

Reactions among these elements
1. Dihydroxyacetone phosphate + NADH => Glycerol 3-phosphate + NAD; enzyme: Glycerol-3-phosphate dehydrogenase [NAD(+)], cytoplasmic (GPD1)
2. LysoPA(16:0/0:0) + Clupanodonoyl-CoA => PA(16:0/22:5(7Z,10Z,13Z,16Z,19Z)) + Coenzyme A; enzyme: 1-Acyl-sn-glycerol-3-phosphate acyltransferase epsilon (AGPAT5)
3. Cytidine triphosphate + PA(16:0/22:5(7Z,10Z,13Z,16Z,19Z)) => Pyrophosphate + CDP-DG(16:0/22:5(7Z,10Z,13Z,16Z,19Z)); enzyme: Phosphatidate cytidylyltransferase 2 (CDS2)
4. CDP-DG(16:0/22:5(7Z,10Z,13Z,16Z,19Z)) + Glycerol 3-phosphate => PGP(16:0/22:5(7Z,10Z,13Z,16Z,19Z)) + Cytidine monophosphate; enzyme: CDP-diacylglycerol--glycerol-3-phosphate 3-phosphatidyltransferase, mitochondrial (PGS1)

Proteins
Glycerol-3-phosphate dehydrogenase [NAD(+)], cytoplasmic (GPD1, P21695); 1-Acyl-sn-glycerol-3-phosphate acyltransferase epsilon (AGPAT5, Q9NUQ2); Phosphatidate cytidylyltransferase 2 (CDS2, O95674); CDP-diacylglycerol--glycerol-3-phosphate 3-phosphatidyltransferase, mitochondrial (PGS1, Q32NB8); Phosphatidylglycerophosphatase and protein-tyrosine phosphatase 1 (PTPMT1, Q8WUK0); Cardiolipin synthase (CRLS1, Q9UJA2); Glycerol-3-phosphate acyltransferase

Genes in the diagram
GPAM

Metabolites
CDP-DG(16:0/22:5(7Z,10Z,13Z,16Z,19Z)); Clupanodonoyl-CoA; Coenzyme A; Cytidine monophosphate; Cytidine triphosphate; Dihydroxyacetone phosphate; Glycerol 3-phosphate; Hydrogen Ion; LysoPA(16:0/0:0); NAD; NADH; PA(16:0/22:5(7Z,10Z,13Z,16Z,19Z)); PG(16:0/16:0); PGP(16:0/22:5(7Z,10Z,13Z,16Z,19Z)); Phosphate; Pyrophosphate; Water

References
PMID 16678169, PMID 21173190, PMID 22409430, PMID 16460752, PMID 24549054, PMID 7772607, PMID 14702039, PMID 17974005